KBase model GCF_000024345.1: Oxidative Phosphorylation
Organism: Kribbella flavida DSM 17836
10 reactions and 27 genes.
The model file names no subsystems; reactions are grouped by the subsystem or pathway that their identifiers have in BiGG, VMH, KEGG or MetaCyc, so a group may be only a fragment of its pathway.

1. hydrogenase (ubiquinone-8: 2 protons) (rxn10118_c0), EC 1.18.99.1
   2 H+ [cytosol] + H2 [cytosol] + Ubiquinone-8 [cytosol] => 2 H+ [extracellular space] + Ubiquinol-8 [cytosol]
   Genes: KFLA_RS23765

2. succinate dehyrdogenase (rxn10126_c0)
   FADH2 + Ubiquinone-8 => FAD + H+ + Ubiquinol-8  (cytosol)
   Genes: (KFLA_RS27460 and KFLA_RS06600 and KFLA_RS06605 and KFLA_RS27465) or KFLA_RS06615 or KFLA_RS06610

3. quinone reductase (rxn08976_c0), EC 1.6.5.2, 1.6.5.3
   NADH + H+ + 2-Demethylmenaquinone 8 => NAD + 2-Demethylmenaquinol 8  (cytosol)
   Genes: KFLA_RS05360 and KFLA_RS25665 and KFLA_RS19265 and KFLA_RS19885 and KFLA_RS28230

4. NAD(P) transhydrogenase (rxn10125_c0), EC 1.6.1.1
   NADH [cytosol] + NADP [cytosol] + 2 H+ [extracellular space] <=> NAD [cytosol] + NADPH [cytosol] + 2 H+ [cytosol]
   Genes: KFLA_RS03095 and KFLA_RS03090 and KFLA_RS03085

5. lactate oxidation (rxn08792_c0), EC 1.1.2.3
   L-Lactate + Ubiquinone-8 => Pyruvate + Ubiquinol-8  (cytosol)
   Genes: KFLA_RS30615 and KFLA_RS21325

6. Nitrate reductase (Ubiquinol-8) (rxn10120_c0), EC 1.7.99.4
   2 H+ [cytosol] + Nitrate [cytosol] + Ubiquinol-8 [cytosol] => H2O [cytosol] + 2 H+ [extracellular space] + Nitrite [cytosol] + Ubiquinone-8 [cytosol]
   Genes: KFLA_RS06970 or (KFLA_RS20625 and KFLA_RS20630 and KFLA_RS20640 and KFLA_RS20635)

7. Nitrate reductase (Menaquinol-8) (rxn10121_c0)
   2 H+ [cytosol] + Nitrate [cytosol] + Menaquinol 8 [cytosol] <=> H2O [cytosol] + 2 H+ [extracellular space] + Nitrite [cytosol] + Menaquinone 8 [cytosol]
   Genes: KFLA_RS06975 or KFLA_RS06970 or (KFLA_RS20625 and KFLA_RS20630 and KFLA_RS20640 and KFLA_RS20635)

8. NADH dehydrogenase (menaquinone-8 & 0 protons) (rxn08971_c0), EC 1.6.5.3
   NADH + H+ + Menaquinone 8 => NAD + Menaquinol 8  (cytosol)
   Genes: KFLA_RS05360 and KFLA_RS25665 and KFLA_RS19265 and KFLA_RS19885 and KFLA_RS28230

9. cytochrome oxidase bd (menaquinol-8: 2 protons) (rxn10806_c0)
   0.5 O2 [cytosol] + 2 H+ [cytosol] + Menaquinol 8 [cytosol] => H2O [cytosol] + 2 H+ [extracellular space] + Menaquinone 8 [cytosol]
   Genes: (KFLA_RS13790 and KFLA_RS28190) or KFLA_RS23765 or KFLA_RS13795 or KFLA_RS23760 or KFLA_RS06615

10. L-Lactate dehydrogenase (menaquinone) (rxn08793_c0), EC 1.1.2.3
   L-Lactate + Menaquinone 8 => Pyruvate + Menaquinol 8  (cytosol)
   Genes: KFLA_RS30615 and KFLA_RS21325